NT5052 (franciscozorrilla/melanie_screen_GEMs): Glycine and Serine Metabolism
Organism: an organism or community that the file does not name
10 reactions and 10 genes.
The model file names no subsystems; reactions are grouped by the subsystem or pathway that their identifiers have in BiGG, VMH, KEGG or MetaCyc, so a group may be only a fragment of its pathway.

reaction | equation | compartment | EC | gene rule | PMID
DSERDHr: D-serine dehydrogenase | Nicotinamide adenine dinucleotide phosphate + D-Serine ⇌ 2-Aminomalonate semialdehyde + H+ + Nicotinamide adenine dinucleotide phosphate - reduced | cytosol | - | NZ_JADNLF010000018_1_9 | -
LSERDHr: L-serine dehydrogenase | Nicotinamide adenine dinucleotide phosphate + L-Serine ⇌ 2-Aminomalonate semialdehyde + H+ + Nicotinamide adenine dinucleotide phosphate - reduced | cytosol | 1.1.1.276 | NZ_JADNLF010000018_1_9 | -
GLYCK2: Glycerate kinase | ATP + (R)-Glycerate → D-Glycerate 2-phosphate + ADP + H+ | cytosol | 2.7.1.31 | NZ_JADNLF010000003_1_272 | -
PGCD: Phosphoglycerate dehydrogenase | 3-Phospho-D-glycerate + Nicotinamide adenine dinucleotide → 3-Phosphohydroxypyruvate + H+ + Nicotinamide adenine dinucleotide - reduced | cytosol | 1.1.1.95 | NZ_JADNLF010000003_1_279 | -
PSERT: Phosphoserine transaminase | 3-Phosphohydroxypyruvate + L-Glutamate → 2-Oxoglutarate + O-Phospho-L-serine | cytosol | 2.6.1.52 | NZ_JADNLF010000003_1_280 | -
PSP_L: Phosphoserine phosphatase (L-serine) | H2O + O-Phospho-L-serine → Phosphate + L-Serine | cytosol | 3.1.3.3 | NZ_JADNLF010000003_1_67 | -
GHMT2r: Glycine hydroxymethyltransferase, reversible | L-Serine + 5,6,7,8-Tetrahydrofolate ⇌ Glycine + H2O + 5,10-Methylenetetrahydrofolate | cytosol | 2.1.2.1 | NZ_JADNLF010000003_1_139 | -
GLYAT: Glycine C-acetyltransferase | Acetyl-CoA + Glycine ⇌ L-2-Amino-3-oxobutanoate + Coenzyme A | cytosol | 2.3.1.37 | NZ_JADNLF010000003_1_57 or NZ_JADNLF010000012_1_20 | -
SERD_L: L-serine deaminase | L-Serine → Ammonium + Pyruvate | cytosol | 4.3.1.19 | NZ_JADNLF010000006_1_221 or NZ_JADNLF010000013_1_83 | -
SERD_D: D-serine deaminase | D-Serine → Ammonium + Pyruvate | cytosol | 4.3.1.18 | NZ_JADNLF010000006_1_221 | -